Metabolic pathways - Brevibacillus aydinogluensis (part 4 of 7)
KEGG pathway bayd01100
Organism: Brevibacillus aydinogluensis (Prokaryotes > Bacteria > Bacilli > Brevibacillus)
Projected from a reference pathway through KEGG orthologs, so not all of it need apply to this organism.
Only part of this genome's gene assignments is listed here.

[Cobalamin biosynthesis, cobyrinate a,c-diamide => cobalamin (module M00122, partly present)]
Step 6: New starting compound: Dimethylbenzimidazole <=> N1-(5-Phospho-alpha-D-ribosyl)-5,6-dimethylbenzimidazole. Nicotinate D-ribonucleotide + Dimethylbenzimidazole <=> Nicotinate + N1-(5-Phospho-alpha-D-ribosyl)-5,6-dimethylbenzimidazole + H+ (R04148, EC 2.4.2.21). Catalysed by nicotinate-nucleotide--dimethylbenzimidazole phosphoribosyltransferase: cobT (BSPP4475_15665).
Step 7: N1-(5-Phospho-alpha-D-ribosyl)-5,6-dimethylbenzimidazole <=> alpha-Ribazole. Reaction R04594.
Step 8: Adenosine-GDP-cobinamide + alpha-Ribazole <=> Cobamide coenzyme. Cobamide coenzyme + GMP <=> Adenosine-GDP-cobinamide + alpha-Ribazole (R05223, EC 2.7.8.26). Catalysed by adenosylcobinamide-GDP ribazoletransferase: cobS (BSPP4475_15735).

[Riboflavin biosynthesis, plants and bacteria, GTP => riboflavin/FMN/FAD (module M00125, partly present)]
Step 1: GTP <=> 2,5-Diamino-6-(5-phospho-D-ribosylamino)pyrimidin-4(3H)-one. GTP + 4 H2O <=> Formate + 2,5-Diamino-6-(5-phospho-D-ribosylamino)pyrimidin-4(3H)-one + 2 Orthophosphate (R00425, EC 3.5.4.25). Catalysed by 3,4-dihydroxy 2-butanone 4-phosphate synthase / GTP cyclohydrolase II: BSPP4475_03700.
Step 2: 2,5-Diamino-6-(5-phospho-D-ribosylamino)pyrimidin-4(3H)-one <=> 5-Amino-6-(5'-phosphoribosylamino)uracil. 2,5-Diamino-6-(5-phospho-D-ribosylamino)pyrimidin-4(3H)-one + H2O <=> 5-Amino-6-(5'-phosphoribosylamino)uracil + Ammonia (R03459, EC 3.5.4.26). Catalysed by diaminohydroxyphosphoribosylaminopyrimidine deaminase / 5-amino-6-(5-phosphoribosylamino)uracil reductase: ribD (BSPP4475_03690).
Step 3: 5-Amino-6-(5'-phosphoribosylamino)uracil <=> 5-Amino-6-(5'-phospho-D-ribitylamino)uracil. 5-Amino-6-(5'-phospho-D-ribitylamino)uracil + NADP+ <=> 5-Amino-6-(5'-phosphoribosylamino)uracil + NADPH + H+ (R03458, EC 1.1.1.193). Catalysed by diaminohydroxyphosphoribosylaminopyrimidine deaminase / 5-amino-6-(5-phosphoribosylamino)uracil reductase: ribD.
Step 4: 5-Amino-6-(5'-phospho-D-ribitylamino)uracil <=> 5-Amino-6-(1-D-ribitylamino)uracil. Reaction R07280.
Step 5: New starting compound: D-Ribulose 5-phosphate <=> L-3,4-Dihydroxybutan-2-one 4-phosphate. D-Ribulose 5-phosphate <=> L-3,4-Dihydroxybutan-2-one 4-phosphate + Formate (R07281, EC 4.1.99.12). Catalysed by 3,4-dihydroxy 2-butanone 4-phosphate synthase / GTP cyclohydrolase II: BSPP4475_03700.
Step 6: 5-Amino-6-(1-D-ribitylamino)uracil + L-3,4-Dihydroxybutan-2-one 4-phosphate <=> 6,7-Dimethyl-8-(D-ribityl)lumazine. 5-Amino-6-(1-D-ribitylamino)uracil + L-3,4-Dihydroxybutan-2-one 4-phosphate <=> 6,7-Dimethyl-8-(D-ribityl)lumazine + 2 H2O + Orthophosphate (R04457, EC 2.5.1.78). Catalysed by 6,7-dimethyl-8-ribityllumazine synthase: ribE (BSPP4475_03705).
Step 7: 6,7-Dimethyl-8-(D-ribityl)lumazine <=> Riboflavin. 2 6,7-Dimethyl-8-(D-ribityl)lumazine <=> Riboflavin + 5-Amino-6-(1-D-ribitylamino)uracil (R00066, EC 2.5.1.9). Catalysed by riboflavin synthase: BSPP4475_03695.
Step 8: Riboflavin <=> FMN. ATP + Riboflavin <=> ADP + FMN (R00549, EC 2.7.1.26). Catalysed by riboflavin kinase / FMN adenylyltransferase: BSPP4475_09155.
Step 9: FMN <=> FAD. ATP + FMN <=> Diphosphate + FAD (R00161, EC 2.7.7.2). Catalysed by riboflavin kinase / FMN adenylyltransferase: BSPP4475_09155.

[C5 isoprenoid biosynthesis, non-mevalonate pathway (module M00096, partly present)]
Step 1: D-Glyceraldehyde 3-phosphate + Pyruvate <=> 1-Deoxy-D-xylulose 5-phosphate. Reaction R05636.
Step 2: 1-Deoxy-D-xylulose 5-phosphate <=> 2-C-Methyl-D-erythritol 4-phosphate. 2-C-Methyl-D-erythritol 4-phosphate + NADP+ <=> 1-Deoxy-D-xylulose 5-phosphate + NADPH + H+ (R05688, EC 1.1.1.267). Catalysed by 1-deoxy-D-xylulose-5-phosphate reductoisomerase: BSPP4475_09085.
Step 3: 2-C-Methyl-D-erythritol 4-phosphate <=> 4-(Cytidine 5'-diphospho)-2-C-methyl-D-erythritol. 2-C-Methyl-D-erythritol 4-phosphate + CTP <=> 4-(Cytidine 5'-diphospho)-2-C-methyl-D-erythritol + Diphosphate (R05633, EC 2.7.7.60). Catalysed by 2-C-methyl-D-erythritol 4-phosphate cytidylyltransferase: BSPP4475_19765.
Step 4: 4-(Cytidine 5'-diphospho)-2-C-methyl-D-erythritol <=> 2-Phospho-4-(cytidine 5'-diphospho)-2-C-methyl-D-erythritol. 4-(Cytidine 5'-diphospho)-2-C-methyl-D-erythritol + ATP <=> 2-Phospho-4-(cytidine 5'-diphospho)-2-C-methyl-D-erythritol + ADP (R05634, EC 2.7.1.148). Catalysed by 4-diphosphocytidyl-2-C-methyl-D-erythritol kinase: ispE (BSPP4475_20255).
Step 5: 2-Phospho-4-(cytidine 5'-diphospho)-2-C-methyl-D-erythritol <=> 2-C-Methyl-D-erythritol 2,4-cyclodiphosphate. 2-Phospho-4-(cytidine 5'-diphospho)-2-C-methyl-D-erythritol <=> 2-C-Methyl-D-erythritol 2,4-cyclodiphosphate + CMP (R05637, EC 4.6.1.12). Catalysed by 2-C-methyl-D-erythritol 2,4-cyclodiphosphate synthase: ispF (BSPP4475_19760).
Step 6: 2-C-Methyl-D-erythritol 2,4-cyclodiphosphate <=> 1-Hydroxy-2-methyl-2-butenyl 4-diphosphate. 2-C-Methyl-D-erythritol 2,4-cyclodiphosphate + 2 Reduced ferredoxin <=> 1-Hydroxy-2-methyl-2-butenyl 4-diphosphate + H2O + 2 Oxidized ferredoxin (R08689, EC 1.17.7.1). Catalysed by (E)-4-hydroxy-3-methylbut-2-enyl-diphosphate synthase: ispG (BSPP4475_09095). Alternatively: 1-Hydroxy-2-methyl-2-butenyl 4-diphosphate + H2O + Oxidized flavodoxin <=> 2-C-Methyl-D-erythritol 2,4-cyclodiphosphate + Reduced flavodoxin (R10859, EC 1.17.7.3). Catalysed by (E)-4-hydroxy-3-methylbut-2-enyl-diphosphate synthase: ispG.
Step 7: 1-Hydroxy-2-methyl-2-butenyl 4-diphosphate <=> Isopentenyl diphosphate. 1-Hydroxy-2-methyl-2-butenyl 4-diphosphate + 2 Reduced ferredoxin + 2 H+ <=> Isopentenyl diphosphate + 2 Oxidized ferredoxin + H2O (R05884, EC 1.17.7.4). Catalysed by 4-hydroxy-3-methylbut-2-en-1-yl diphosphate reductase: ispH (BSPP4475_03245).
Step 8: Isopentenyl diphosphate <=> Dimethylallyl diphosphate (R01123, EC 5.3.3.2). Catalysed by isopentenyl-diphosphate Delta-isomerase: fni (BSPP4475_11140).

[Thiamine biosynthesis, prokaryotes, AIR (+ DXP/glycine) => TMP/TPP (module M00895, partly present)]
Step 1: Sulfur-carrier protein <=> Adenylyl-[sulfur-carrier protein]. Reaction R07459.
Step 2: Adenylyl-[sulfur-carrier protein] <=> Thiocarboxy-[sulfur-carrier protein]. [Enzyme]-S-sulfanylcysteine + Adenylyl-[sulfur-carrier protein] + Reduced acceptor <=> AMP + Thiocarboxy-[sulfur-carrier protein] + [Enzyme]-cysteine + Acceptor (R07461, EC 2.8.1.4). Catalysed by tRNA uracil 4-sulfurtransferase: BSPP4475_05375.
Step 3: New starting compound: Glycine <=> Iminoglycine. Glycine + Oxygen <=> Iminoglycine + Hydrogen peroxide (R07463, EC 1.4.3.19). Catalysed by glycine oxidase: thiO (BSPP4475_08565), thiO (BSPP4475_17365).
Step 4: 1-Deoxy-D-xylulose 5-phosphate + Iminoglycine + Thiocarboxy-[sulfur-carrier protein] <=> 2-[(2R,5Z)-2-Carboxy-4-methylthiazol-5(2H)-ylidene]ethyl phosphate. 1-Deoxy-D-xylulose 5-phosphate + Iminoglycine + Thiocarboxy-[sulfur-carrier protein] <=> 2-[(2R,5Z)-2-Carboxy-4-methylthiazol-5(2H)-ylidene]ethyl phosphate + Sulfur-carrier protein + 2 H2O (R10247, EC 2.8.1.10). Catalysed by thiazole synthase: thiG (BSPP4475_10050).
Step 5: 2-[(2R,5Z)-2-Carboxy-4-methylthiazol-5(2H)-ylidene]ethyl phosphate <=> 2-(2-Carboxy-4-methylthiazol-5-yl)ethyl phosphate (R09977, EC 5.3.99.10). Catalysed by thiazole tautomerase (transcriptional regulator TenI): BSPP4475_09875.
Step 6: New starting compound: Aminoimidazole ribotide <=> 4-Amino-2-methyl-5-(phosphooxymethyl)pyrimidine. Aminoimidazole ribotide + S-Adenosyl-L-methionine <=> 4-Amino-2-methyl-5-(phosphooxymethyl)pyrimidine + 5'-Deoxyadenosine + L-Methionine + Formate + CO (R03472, EC 4.1.99.17). Catalysed by phosphomethylpyrimidine synthase: thiC (BSPP4475_07515).
Step 7: 4-Amino-2-methyl-5-(phosphooxymethyl)pyrimidine <=> 4-Amino-5-hydroxymethyl-2-methylpyrimidine diphosphate. Reaction R04509 (BSPP4475_12645), as in step 3 of module M00899.
Step 8: 4-Amino-5-hydroxymethyl-2-methylpyrimidine diphosphate + 2-(2-Carboxy-4-methylthiazol-5-yl)ethyl phosphate <=> Thiamin monophosphate. 4-Amino-5-hydroxymethyl-2-methylpyrimidine diphosphate + 2-(2-Carboxy-4-methylthiazol-5-yl)ethyl phosphate <=> Thiamin monophosphate + Diphosphate + CO2 (R10712, EC 2.5.1.3). Catalysed by thiamine-phosphate pyrophosphorylase: BSPP4475_09880.
Step 9: Thiamin monophosphate <=> Thiamin diphosphate. ATP + Thiamin monophosphate <=> ADP + Thiamin diphosphate (R00617, EC 2.7.4.16). Catalysed by thiamine-monophosphate kinase: thiL (BSPP4475_18545).

[Cobalamin biosynthesis, aerobic, uroporphyrinogen III => precorrin 2 => cobyrinate a,c-diamide (module M00925, partly present)]
Step 1: Uroporphyrinogen III <=> Precorrin 2. Reaction R03194 (BSPP4475_15660, BSPP4475_04925, BSPP4475_14100), as in step 1 of module M00924.
Step 2: Precorrin 2 <=> Precorrin 3A. S-Adenosyl-L-methionine + Precorrin 2 <=> S-Adenosyl-L-homocysteine + Precorrin 3A + H+ (R03948, EC 2.1.1.130). Catalysed by precorrin-2/cobalt-factor-2 C20-methyltransferase: cobI.
Step 3: Precorrin 3A <=> Precorrin 3B. Reaction R05217.
Step 4: Precorrin 3B <=> Precorrin 4. Reaction R05180.
Step 5: Precorrin 4 <=> Precorrin 5. S-Adenosyl-L-methionine + Precorrin 4 <=> S-Adenosyl-L-homocysteine + Precorrin 5 (R05181, EC 2.1.1.133). Catalysed by precorrin-4/cobalt-precorrin-4 C11-methyltransferase: cobM.
Step 6: Precorrin 5 <=> Precorrin 6X. Reaction R05219.
Step 7: Precorrin 6X <=> Precorrin 6Y. Precorrin 6Y + NADP+ <=> Precorrin 6X + NADPH + H+ (R05150, EC 1.3.1.54). Catalysed by precorrin-6A/cobalt-precorrin-6A reductase: cobK.
Step 8: Precorrin 6Y <=> Precorrin 8X. 2 S-Adenosyl-L-methionine + Precorrin 6Y <=> 2 S-Adenosyl-L-homocysteine + Precorrin 8X + CO2 (R05149, EC 2.1.1.132). Catalysed by precorrin-6B C5,15-methyltransferase / cobalt-precorrin-6B C5,C15-methyltransferase: cbiE.
Step 9: Precorrin 8X <=> Hydrogenobyrinate (R05177, EC 5.4.99.61). Catalysed by precorrin-8X/cobalt-precorrin-8 methylmutase: cobH.
Step 10: Hydrogenobyrinate <=> Hydrogenobyrinate a,c diamide. Hydrogenobyrinate + 2 L-Glutamine + 2 ATP + 2 H2O <=> Hydrogenobyrinate a,c diamide + 2 Orthophosphate + 2 L-Glutamate + 2 ADP (R05224, EC 6.3.5.9). Catalysed by cobyrinic acid a,c-diamide synthase: BSPP4475_15675.
Step 11: Hydrogenobyrinate a,c diamide <=> Cob(II)yrinate a,c diamide. Reaction R05227.

[Methylcitrate cycle (module M00982, partly present)]
Step 1: Oxaloacetate + Propanoyl-CoA <=> 2-Methylcitrate. 2-Methylcitrate + CoA <=> Propanoyl-CoA + Oxaloacetate + H2O (R00931, EC 2.3.3.5). Catalysed by 2-methylcitrate synthase: citZ.
Step 2: 2-Methylcitrate <=> 2-Methyl-trans-aconitate. Reaction R11263.
Step 3: 2-Methyl-trans-aconitate <=> (Z)-But-2-ene-1,2,3-tricarboxylate. Reaction R11264.
Step 4: (Z)-But-2-ene-1,2,3-tricarboxylate <=> (2S,3R)-3-Hydroxybutane-1,2,3-tricarboxylate. (2S,3R)-3-Hydroxybutane-1,2,3-tricarboxylate <=> (Z)-But-2-ene-1,2,3-tricarboxylate + H2O (R04425, EC 4.2.1.99). Catalysed by aconitate hydratase A / 2-methylisocitrate dehydratase: acnA.
Step 5: (2S,3R)-3-Hydroxybutane-1,2,3-tricarboxylate <=> Succinate. (2S,3R)-3-Hydroxybutane-1,2,3-tricarboxylate <=> Pyruvate + Succinate (R00409, EC 4.1.3.30). Catalysed by isocitrate/methylisocitrate lyase: aceA.
Step 6: Succinate <=> Fumarate. Reaction R02164 (sdhA, sdhB), as in step 5 of module M00011.
Step 7: Fumarate <=> (S)-Malate. Reaction R01082 (BSPP4475_12500, BSPP4475_15570, BSPP4475_15565, fumC), as in step 6 of module M00011.
Step 8: (S)-Malate <=> Oxaloacetate. Reaction R00342 (mdh), as in step 7 of module M00011. Alternatively: Reaction R00361 (BSPP4475_00325), as in step 7 of module M00011.

[Tryptophan biosynthesis, chorismate => tryptophan (module M00023, partly present)]
Step 1: Chorismate <=> Anthranilate. Chorismate + Ammonia <=> Anthranilate + Pyruvate + H2O (R00985, EC 4.1.3.27). Catalysed by anthranilate synthase component I: trpE (BSPP4475_10975). Alternatively: Chorismate + L-Glutamine <=> Anthranilate + Pyruvate + L-Glutamate (R00986, EC 4.1.3.27). Catalysed by anthranilate synthase component I: trpE.
Step 2: Anthranilate <=> N-(5-Phospho-D-ribosyl)anthranilate. N-(5-Phospho-D-ribosyl)anthranilate + Diphosphate <=> Anthranilate + 5-Phospho-alpha-D-ribose 1-diphosphate (R01073, EC 2.4.2.18). Catalysed by anthranilate phosphoribosyltransferase: BSPP4475_10970, BSPP4475_15535.
Step 3: N-(5-Phospho-D-ribosyl)anthranilate <=> 1-(2-Carboxyphenylamino)-1-deoxy-D-ribulose 5-phosphate (R03509, EC 5.3.1.24). Catalysed by phosphoribosylanthranilate isomerase: BSPP4475_10960.
Step 4: 1-(2-Carboxyphenylamino)-1-deoxy-D-ribulose 5-phosphate <=> Indoleglycerol phosphate. 1-(2-Carboxyphenylamino)-1-deoxy-D-ribulose 5-phosphate <=> Indoleglycerol phosphate + CO2 + H2O (R03508, EC 4.1.1.48). Catalysed by indole-3-glycerol phosphate synthase: trpC (BSPP4475_10965).
Step 5: Indoleglycerol phosphate <=> L-Tryptophan. L-Serine + Indoleglycerol phosphate <=> L-Tryptophan + D-Glyceraldehyde 3-phosphate + H2O (R02722, EC 4.2.1.20). Catalysed by tryptophan synthase alpha chain: trpA (BSPP4475_10950); tryptophan synthase beta chain: trpB (BSPP4475_10955).

[De novo pyrimidine biosynthesis, glutamine (+ PRPP) => UMP (module M00051, partly present)]
Step 1: L-Glutamine <=> Carbamoyl phosphate. 2 ATP + L-Glutamine + HCO3- + H2O <=> 2 ADP + Orthophosphate + L-Glutamate + Carbamoyl phosphate (R00575, EC 6.3.5.5). Catalysed by carbamoyl-phosphate synthase large subunit: BSPP4475_02235, carB (BSPP4475_06880); carbamoyl-phosphate synthase small subunit: BSPP4475_02230, BSPP4475_06875.
Step 2: Carbamoyl phosphate <=> N-Carbamoyl-L-aspartate. Carbamoyl phosphate + L-Aspartate <=> Orthophosphate + N-Carbamoyl-L-aspartate (R01397, EC 2.1.3.2). Catalysed by aspartate carbamoyltransferase catalytic subunit: BSPP4475_06865.
Step 3: N-Carbamoyl-L-aspartate <=> (S)-Dihydroorotate. (S)-Dihydroorotate + H2O <=> N-Carbamoyl-L-aspartate (R01993, EC 3.5.2.3). Catalysed by dihydroorotase: BSPP4475_06870, BSPP4475_14425.
Step 4: (S)-Dihydroorotate <=> Orotate. (S)-Dihydroorotate + Quinone <=> Orotate + Hydroquinone (R01868, EC 1.3.5.2). Catalysed by dihydroorotate dehydrogenase: BSPP4475_03210.
Step 5: Orotate + 5-Phospho-alpha-D-ribose 1-diphosphate <=> Orotidine 5'-phosphate. Orotidine 5'-phosphate + Diphosphate <=> Orotate + 5-Phospho-alpha-D-ribose 1-diphosphate (R01870, EC 2.4.2.10). Catalysed by orotate phosphoribosyltransferase: BSPP4475_06890.
Step 6: Orotidine 5'-phosphate <=> UMP. Orotidine 5'-phosphate <=> UMP + CO2 (R00965, EC 4.1.1.23). Catalysed by orotidine-5'-phosphate decarboxylase: pyrF (BSPP4475_06885).

[Leucine degradation, leucine => acetoacetate + acetyl-CoA (module M00036, partly present)]
Step 1: L-Leucine <=> 4-Methyl-2-oxopentanoate. L-Leucine + 2-Oxoglutarate <=> 4-Methyl-2-oxopentanoate + L-Glutamate (R01090, EC 2.6.1.42). Catalysed by branched-chain amino acid aminotransferase: BSPP4475_13340.
Step 2: 4-Methyl-2-oxopentanoate + Enzyme N6-(lipoyl)lysine => [Dihydrolipoyllysine-residue (2-methylpropanoyl)transferase] S-(3-methylbutanoyl)dihydrolipoyllysine. 4-Methyl-2-oxopentanoate + Thiamin diphosphate <=> 3-Methyl-1-hydroxybutyl-ThPP + CO2 (R07601, EC 1.2.4.4). Catalysed by 2-oxoisovalerate dehydrogenase E1 component subunit alpha: BSPP4475_11525; 2-oxoisovalerate dehydrogenase E1 component subunit beta: acoB (BSPP4475_11520). Then: 3-Methyl-1-hydroxybutyl-ThPP + Enzyme N6-(lipoyl)lysine <=> [Dihydrolipoyllysine-residue (2-methylpropanoyl)transferase] S-(3-methylbutanoyl)dihydrolipoyllysine + Thiamin diphosphate (R07602, EC 1.2.4.4). Catalysed by 2-oxoisovalerate dehydrogenase E1 component subunit alpha: BSPP4475_11525; 2-oxoisovalerate dehydrogenase E1 component subunit beta: acoB.
Step 3: [Dihydrolipoyllysine-residue (2-methylpropanoyl)transferase] S-(3-methylbutanoyl)dihydrolipoyllysine <=> 3-Methylbutanoyl-CoA + Enzyme N6-(dihydrolipoyl)lysine. 3-Methylbutanoyl-CoA + Enzyme N6-(dihydrolipoyl)lysine <=> CoA + [Dihydrolipoyllysine-residue (2-methylpropanoyl)transferase] S-(3-methylbutanoyl)dihydrolipoyllysine (R04097, EC 2.3.1.168). Catalysed by 2-oxoisovalerate dehydrogenase E2 component (dihydrolipoyl transacylase): BSPP4475_11515.
Step 4: Enzyme N6-(dihydrolipoyl)lysine <=> Enzyme N6-(lipoyl)lysine. Reaction R07618 (lpdA), as in step 3 of module M00011.
Step 5: From the product of step 3: 3-Methylbutanoyl-CoA <=> 3-Methylcrotonyl-CoA. Reaction R04095.
Step 6: 3-Methylcrotonyl-CoA <=> 3-Methylglutaconyl-CoA. Reaction R04138.
Step 7: 3-Methylglutaconyl-CoA <=> (S)-3-Hydroxy-3-methylglutaryl-CoA. Reaction R02085.
Step 8: (S)-3-Hydroxy-3-methylglutaryl-CoA <=> Acetoacetate. (S)-3-Hydroxy-3-methylglutaryl-CoA <=> Acetyl-CoA + Acetoacetate (R01360, EC 4.1.3.4). Catalysed by hydroxymethylglutaryl-CoA lyase: BSPP4475_03665, BSPP4475_06505.

[NAD biosynthesis, tryptophan => quinolinate => NAD (module M00912, partly present)]
Step 1: L-Tryptophan <=> L-Formylkynurenine. Reaction R00678.
Step 2: L-Formylkynurenine <=> L-Kynurenine. L-Formylkynurenine + H2O <=> Formate + L-Kynurenine (R01959, EC 3.5.1.9). Catalysed by arylformamidase: BSPP4475_08450.
Step 3: L-Kynurenine <=> 3-Hydroxy-L-kynurenine. Reaction R01960.
Step 4: 3-Hydroxy-L-kynurenine <=> 3-Hydroxyanthranilate. Reaction R02668.
Step 5: 3-Hydroxyanthranilate <=> 2-Amino-3-carboxymuconate semialdehyde. 3-Hydroxyanthranilate + Oxygen <=> 2-Amino-3-carboxymuconate semialdehyde (R02665, EC 1.13.11.6). Catalysed by 3-hydroxyanthranilate 3,4-dioxygenase: nbaC (BSPP4475_07435).
Step 6: 2-Amino-3-carboxymuconate semialdehyde <=> Quinolinate. Quinolinate + H2O <=> 2-Amino-3-carboxymuconate semialdehyde (R04293). Non-enzymatic.
Step 7: Quinolinate <=> Nicotinate D-ribonucleotide. Reaction R03348 (nadC), as in step 3 of module M00115.
Step 8: Nicotinate D-ribonucleotide <=> Deamino-NAD+. Reaction R03005 (BSPP4475_13260), as in step 4 of module M00115.
Step 9: Deamino-NAD+ <=> NAD+. Reaction R00189 (BSPP4475_05630), as in step 5 of module M00115.

[Menaquinone biosynthesis, futalosine pathway (module M00930, partly present)]
Step 1: Chorismate <=> 3-[(1-Carboxyvinyl)oxy]benzoate. Chorismate <=> 3-[(1-Carboxyvinyl)oxy]benzoate + H2O (R10666, EC 4.2.1.151). Catalysed by chorismate dehydratase: BSPP4475_11015.
Step 2: 3-[(1-Carboxyvinyl)oxy]benzoate <=> 6-Amino-6-deoxyfutalosine. S-Adenosyl-L-methionine + 3-[(1-Carboxyvinyl)oxy]benzoate + H2O <=> 6-Amino-6-deoxyfutalosine + L-Methionine + HCO3- (R10667, EC 2.5.1.120). Catalysed by aminodeoxyfutalosine synthase: mqnE (BSPP4475_03860).
Step 3: 6-Amino-6-deoxyfutalosine <=> Futalosine. Reaction R10695.
Step 4: Futalosine <=> Dehypoxanthine futalosine. Futalosine + H2O <=> Dehypoxanthine futalosine + Hypoxanthine (R08587, EC 3.2.2.26). Catalysed by futalosine hydrolase: BSPP4475_17115.
Step 5: Dehypoxanthine futalosine <=> Cyclic dehypoxanthine futalosine. Dehypoxanthine futalosine + S-Adenosyl-L-methionine <=> Cyclic dehypoxanthine futalosine + 5'-Deoxyadenosine + L-Methionine (R08588, EC 1.21.98.1). Catalysed by cyclic dehypoxanthinyl futalosine synthase: mqnC (BSPP4475_14860).
Step 6: Cyclic dehypoxanthine futalosine <=> 1,4-Dihydroxy-6-naphthoate. Cyclic dehypoxanthine futalosine <=> 1,4-Dihydroxy-6-naphthoate + Glycerone (R08589, EC 4.1.99.29). Catalysed by 5,8-dihydroxy-2-naphthoate synthase: BSPP4475_17110.

[Tryptophan metabolism, tryptophan => kynurenine => 2-aminomuconate (module M00038, partly present)]
Step 1: L-Tryptophan <=> L-Formylkynurenine. Reaction R00678.
Step 2: L-Formylkynurenine <=> L-Kynurenine. Reaction R01959 (BSPP4475_08450), as in step 2 of module M00912.
Step 3: L-Kynurenine <=> 3-Hydroxy-L-kynurenine. Reaction R01960.
Step 4: 3-Hydroxy-L-kynurenine <=> 3-Hydroxyanthranilate. Reaction R02668.
Step 5: 3-Hydroxyanthranilate <=> 2-Amino-3-carboxymuconate semialdehyde. Reaction R02665 (nbaC), as in step 5 of module M00912.
Step 6: 2-Amino-3-carboxymuconate semialdehyde <=> 2-Aminomuconate semialdehyde. 2-Amino-3-carboxymuconate semialdehyde <=> 2-Aminomuconate semialdehyde + CO2 (R04323, EC 4.1.1.45). Catalysed by aminocarboxymuconate-semialdehyde decarboxylase: BSPP4475_07440.
Step 7: 2-Aminomuconate semialdehyde <=> 2-Aminomuconate. 2-Aminomuconate semialdehyde + NAD+ + H2O <=> 2-Aminomuconate + H+ + NADH (R03889, EC 1.2.1.32). Catalysed by aminomuconate-semialdehyde/2-hydroxymuconate-6-semialdehyde dehydrogenase: hpaE.

[Cysteine biosynthesis, methionine => cysteine (module M00609, partly present)]
Step 1: L-Methionine <=> S-Adenosyl-L-methionine. Reaction R00177 (metK), as in step 1 of module M00034.
Step 2: S-Adenosyl-L-methionine <=> S-Adenosyl-L-homocysteine. Reaction R10404.
Step 3: S-Adenosyl-L-homocysteine <=> S-Ribosyl-L-homocysteine. S-Adenosyl-L-homocysteine + H2O <=> S-Ribosyl-L-homocysteine + Adenine (R00194, EC 3.2.2.9). Catalysed by adenosylhomocysteine nucleosidase: BSPP4475_05170.
Step 4: S-Ribosyl-L-homocysteine <=> L-Homocysteine. Reaction R01291.
Step 5: L-Homocysteine <=> L-Cystathionine. O-Acetyl-L-serine + L-Homocysteine <=> L-Cystathionine + Acetate (R10305, EC 2.5.1.134). Catalysed by cystathionine beta-synthase (O-acetyl-L-serine): cysK (BSPP4475_03820).
Step 6: L-Cystathionine <=> L-Cysteine. L-Cystathionine + H2O <=> L-Cysteine + Ammonia + 2-Oxobutanoate (R01001, EC 4.4.1.1). Catalysed by cystathionine gamma-lyase / homocysteine desulfhydrase: BSPP4475_03825.

[Adenine ribonucleotide degradation, AMP => Urate (module M00958, partly present)]
Step 1: AMP <=> IMP. Reaction R00181.
Step 2: IMP <=> Inosine. IMP + H2O <=> Inosine + Orthophosphate (R01126, EC 3.1.3.5). Catalysed by 5'/3'-nucleotidase: surE (BSPP4475_05790); 5'-nucleotidase / UDP-sugar diphosphatase: BSPP4475_14075.
Step 3: From the substrate of step 1: AMP <=> Adenosine. AMP + H2O <=> Adenosine + Orthophosphate (R00183, EC 3.1.3.5). Catalysed by 5'/3'-nucleotidase: surE; 5'-nucleotidase / UDP-sugar diphosphatase: BSPP4475_14075.
Step 4: Adenosine <=> Inosine. Adenosine + H2O <=> Inosine + Ammonia (R01560, EC 3.5.4.4). Catalysed by purine-nucleoside/S-methyl-5'-thioadenosine phosphorylase / adenosine deaminase: pgeF.
Step 5: Inosine <=> Hypoxanthine. Inosine + Orthophosphate <=> Hypoxanthine + alpha-D-Ribose 1-phosphate (R01863, EC 2.4.2.1). Catalysed by purine-nucleoside phosphorylase: BSPP4475_11435; purine-nucleoside phosphorylase: deoD (BSPP4475_10270); purine-nucleoside/S-methyl-5'-thioadenosine phosphorylase / adenosine deaminase: pgeF.
Step 6: Hypoxanthine <=> Xanthine. Reaction R01768 or R01769.
Step 7: Xanthine <=> Urate. Reaction R02103 or R02107.

[Phenylalanine biosynthesis, chorismate => phenylpyruvate => phenylalanine (module M00024, partly present)]
Step 1: Chorismate <=> Prephenate (R01715, EC 5.4.99.5). Catalysed by chorismate mutase: aroH (BSPP4475_10980); chorismate mutase: BSPP4475_13855; 3-deoxy-7-phosphoheptulonate synthase / chorismate mutase: aroF.
Step 2: Prephenate <=> Phenylpyruvate. Prephenate <=> Phenylpyruvate + H2O + CO2 (R01373, EC 4.2.1.51, 4.2.1.91). Catalysed by cyclohexadienyl dehydratase: BSPP4475_00500; prephenate dehydratase: pheA (BSPP4475_13835).
Step 3: Phenylpyruvate <=> L-Phenylalanine. L-Phenylalanine + 2-Oxoglutarate <=> Phenylpyruvate + L-Glutamate (R00694, EC 2.6.1.9). Catalysed by histidinol-phosphate aminotransferase: hisC.

[Tyrosine biosynthesis, chorismate => HPP => tyrosine (module M00025, partly present)]
Step 1: Chorismate <=> Prephenate. Reaction R01715 (aroH, BSPP4475_13855, aroF), as in step 1 of module M00024.
Step 2: Prephenate <=> 3-(4-Hydroxyphenyl)pyruvate. Prephenate + NAD+ <=> 3-(4-Hydroxyphenyl)pyruvate + CO2 + NADH + H+ (R01728, EC 1.3.1.12). Catalysed by prephenate dehydrogenase: BSPP4475_10940.
Step 3: 3-(4-Hydroxyphenyl)pyruvate <=> L-Tyrosine. L-Tyrosine + 2-Oxoglutarate <=> 3-(4-Hydroxyphenyl)pyruvate + L-Glutamate (R00734, EC 2.6.1.9). Catalysed by histidinol-phosphate aminotransferase: hisC.

[GABA (gamma-Aminobutyrate) shunt (module M00027, partly present)]
Step 1: L-Glutamate <=> 4-Aminobutanoate. Reaction R00261.
Step 2: 4-Aminobutanoate <=> Succinate semialdehyde. 4-Aminobutanoate + 2-Oxoglutarate <=> Succinate semialdehyde + L-Glutamate (R01648, EC 2.6.1.19). Catalysed by 4-aminobutyrate aminotransferase: BSPP4475_17575; 4-aminobutyrate aminotransferase / (S)-3-amino-2-methylpropionate transaminase / 5-aminovalerate transaminase: gabT (BSPP4475_14470).
Step 3: Succinate semialdehyde <=> Succinate. Succinate semialdehyde + NAD+ + H2O <=> Succinate + NADH + H+ (R00713, EC 1.2.1.16). Catalysed by succinate-semialdehyde dehydrogenase / glutarate-semialdehyde dehydrogenase: BSPP4475_12575. Alternatively: Succinate semialdehyde + NADP+ + H2O <=> Succinate + NADPH + H+ (R00714, EC 1.2.1.16, 1.2.1.79). Catalysed by succinate-semialdehyde dehydrogenase / glutarate-semialdehyde dehydrogenase: BSPP4475_12575.

[Coenzyme M biosynthesis (module M00358, partly present)]
Step 1: Phosphoenolpyruvate <=> (2R)-O-Phospho-3-sulfolactate. (2R)-O-Phospho-3-sulfolactate <=> Sulfite + Phosphoenolpyruvate (R07476, EC 4.4.1.19). Catalysed by phosphosulfolactate synthase: mutT (BSPP4475_11765).
Step 2: (2R)-O-Phospho-3-sulfolactate <=> (2R)-3-Sulfolactate. (2R)-O-Phospho-3-sulfolactate + H2O <=> (2R)-3-Sulfolactate + Orthophosphate (R05789, EC 3.1.3.71). Catalysed by 2-phosphosulfolactate phosphatase: BSPP4475_10185, BSPP4475_11770.
Step 3: (2R)-3-Sulfolactate <=> 3-Sulfopyruvate. (2R)-3-Sulfolactate + NAD+ <=> 3-Sulfopyruvate + NADH + H+ (R07136, EC 1.1.1.37). Catalysed by malate dehydrogenase: mdh.
Step 4: 3-Sulfopyruvate <=> Sulfoacetaldehyde. Reaction R05774.
Step 5: Sulfoacetaldehyde <=> Coenzyme M. Reaction R09153.

[C1-unit interconversion, prokaryotes (module M00140, partly present)]
Step 1: Tetrahydrofolate <=> 5,10-Methylenetetrahydrofolate. 5,10-Methylenetetrahydrofolate + Glycine + H2O <=> Tetrahydrofolate + L-Serine (R00945, EC 2.1.2.1). Catalysed by glycine hydroxymethyltransferase: BSPP4475_01075.
Step 2: 5,10-Methylenetetrahydrofolate <=> 5,10-Methenyltetrahydrofolate. 5,10-Methylenetetrahydrofolate + NADP+ <=> 5,10-Methenyltetrahydrofolate + NADPH (R01220, EC 1.5.1.5). Catalysed by methylenetetrahydrofolate dehydrogenase (NADP+) / methenyltetrahydrofolate cyclohydrolase: folD (BSPP4475_11675).
Step 3: 5,10-Methenyltetrahydrofolate <=> 10-Formyltetrahydrofolate. 5,10-Methenyltetrahydrofolate + H2O <=> 10-Formyltetrahydrofolate + H+ (R01655, EC 3.5.4.9). Catalysed by methylenetetrahydrofolate dehydrogenase (NADP+) / methenyltetrahydrofolate cyclohydrolase: folD.
Step 4: 10-Formyltetrahydrofolate <=> Tetrahydrofolate. Reaction R00943.

[Assimilatory sulfate reduction, sulfate => H2S (module M00176, partly present)]
Step 1: Sulfate <=> Adenylyl sulfate. ATP + Sulfate <=> Diphosphate + Adenylyl sulfate (R00529, EC 2.7.7.4). Catalysed by sulfate adenylyltransferase: BSPP4475_04935, BSPP4475_14820.
Step 2: Adenylyl sulfate <=> 3'-Phosphoadenylyl sulfate. ATP + Adenylyl sulfate <=> ADP + 3'-Phosphoadenylyl sulfate (R00509, EC 2.7.1.25). Catalysed by adenylylsulfate kinase: BSPP4475_04940.
Step 3: 3'-Phosphoadenylyl sulfate <=> Sulfite. Thioredoxin + 3'-Phosphoadenylyl sulfate <=> Thioredoxin disulfide + Sulfite + Adenosine 3',5'-bisphosphate (R02021, EC 1.8.4.8). Catalysed by phosphoadenosine phosphosulfate reductase: BSPP4475_04930, BSPP4475_14825.
Step 4: Sulfite <=> Hydrogen sulfide. Reaction R00858 or R00859.

[Isoleucine biosynthesis, pyruvate => 2-oxobutanoate (module M00535, partly present)]
Step 1: Pyruvate <=> (R)-2-Methylmalate. Reaction R07399.
Step 2: (R)-2-Methylmalate <=> 2-Methylmaleate. (R)-2-Methylmalate <=> 2-Methylmaleate + H2O (R03896, EC 4.2.1.35). Catalysed by 3-isopropylmalate/(R)-2-methylmalate dehydratase large subunit: leuC; 3-isopropylmalate/(R)-2-methylmalate dehydratase small subunit: BSPP4475_10660.
Step 3: 2-Methylmaleate <=> D-erythro-3-Methylmalate. 2-Methylmaleate + H2O <=> D-erythro-3-Methylmalate (R03898, EC 4.2.1.35). Catalysed by 3-isopropylmalate/(R)-2-methylmalate dehydratase large subunit: leuC; 3-isopropylmalate/(R)-2-methylmalate dehydratase small subunit: BSPP4475_10660.
Step 4: D-erythro-3-Methylmalate <=> 2-Oxobutanoate. 2-Oxobutanoate + CO2 + NADH + H+ <=> D-erythro-3-Methylmalate + NAD+ (R00994, EC 1.1.1.85). Catalysed by 3-isopropylmalate dehydrogenase: leuB.

[Betaine degradation, bacteria, betaine => pyruvate (module M00975, partly present)]
Step 1: Betaine <=> N,N-Dimethylglycine. Reaction R13016.
Step 2: N,N-Dimethylglycine <=> Sarcosine. Reaction R01564 or R01565 or R13028.
Step 3: Sarcosine <=> Glycine. Sarcosine + H2O + Oxygen <=> Glycine + Formaldehyde + Hydrogen peroxide (R00610, EC 1.5.3.1). Catalysed by sarcosine oxidase: solA (BSPP4475_17515).
Step 4: Glycine <=> L-Serine. Reaction R00945 (BSPP4475_01075), as in step 1 of module M00140.
Step 5: L-Serine <=> Pyruvate. L-Serine <=> Pyruvate + Ammonia (R00220, EC 4.3.1.17, 4.3.1.19). Catalysed by L-serine dehydratase: sdaAB (BSPP4475_07185), sdaAA (BSPP4475_07190), BSPP4475_10005; threonine dehydratase: ilvA (BSPP4475_17080).

[Assimilatory nitrate reduction, nitrate => ammonia (module M00531, partly present)]
Step 1: Nitrate <=> Nitrite. Nitrite + Acceptor + H2O <=> Nitrate + Reduced acceptor (R00798, EC 1.7.99.-). Catalysed by nitrate reductase / nitrite oxidoreductase, alpha subunit: BSPP4475_16620; nitrate reductase / nitrite oxidoreductase, beta subunit: narH (BSPP4475_16615); nitrate reductase gamma subunit: narI (BSPP4475_16605).
Step 2: Nitrite <=> Ammonia. Ammonia + 2 H2O + 6 Oxidized ferredoxin <=> Nitrite + 6 Reduced ferredoxin + 6 H+ (R00790, EC 1.7.7.1). Catalysed by ferredoxin-nitrite reductase: BSPP4475_04915.

[Guanine ribonucleotide degradation, GMP => Urate (module M00959, partly present)]
Step 1: GMP <=> Guanosine. GMP + H2O <=> Guanosine + Orthophosphate (R01227, EC 3.1.3.5). Catalysed by 5'/3'-nucleotidase: surE; 5'-nucleotidase / UDP-sugar diphosphatase: BSPP4475_14075.
Step 2: Guanosine <=> Guanine. Guanosine + Orthophosphate <=> Guanine + alpha-D-Ribose 1-phosphate (R02147, EC 2.4.2.1). Catalysed by purine-nucleoside phosphorylase: BSPP4475_11435; purine-nucleoside phosphorylase: deoD; purine-nucleoside/S-methyl-5'-thioadenosine phosphorylase / adenosine deaminase: pgeF.
Step 3: Guanine <=> Xanthine. Reaction R01676.
Step 4: Xanthine <=> Urate. Reaction R02103 or R02107.

[Further reactions]
* (25R)-3alpha,7alpha,12alpha-Trihydroxy-5beta-cholestan-26-oyl-CoA <=> (25S)-3alpha,7alpha,12alpha-Trihydroxy-5beta-cholestan-26-oyl-CoA (R08734, EC 5.1.99.4). Catalysed by alpha-methylacyl-CoA racemase: BSPP4475_07015.
* (25R)-3alpha,7alpha-Dihydroxy-5beta-cholestanoyl-CoA <=> (25S)-3alpha,7alpha-Dihydroxy-5beta-cholestanoyl-CoA (R08739, EC 5.1.99.4). Catalysed by alpha-methylacyl-CoA racemase: BSPP4475_07015.
* Propanoyl-CoA <=> (S)-Methylmalonyl-CoA. ATP + Propanoyl-CoA + HCO3- <=> ADP + Orthophosphate + (S)-Methylmalonyl-CoA (R01859, EC 6.4.1.3). Catalysed by propionyl-CoA carboxylase beta subunit: BSPP4475_11490.
* (R)-Methylmalonyl-CoA <=> Succinyl-CoA (R00833, EC 5.4.99.2). Catalysed by methylmalonyl-CoA mutase, N-terminal domain: BSPP4475_11500; methylmalonyl-CoA mutase, C-terminal domain: mce (BSPP4475_11495).
* 3-Oxo-OPC8-CoA <=> OPC6-CoA. OPC6-CoA + Acetyl-CoA <=> CoA + 3-Oxo-OPC8-CoA (R07891, EC 2.3.1.16). Catalysed by acetyl-CoA acyltransferase: BSPP4475_03350.
* 3-Oxo-OPC6-CoA <=> OPC4-CoA. OPC4-CoA + Acetyl-CoA <=> CoA + 3-Oxo-OPC6-CoA (R07895, EC 2.3.1.16). Catalysed by acetyl-CoA acyltransferase: BSPP4475_03350.
* 3-Oxo-OPC4-CoA <=> (+)-7-Isojasmonic acid CoA. (+)-7-Isojasmonic acid CoA + Acetyl-CoA <=> CoA + 3-Oxo-OPC4-CoA (R07899, EC 2.3.1.16). Catalysed by acetyl-CoA acyltransferase: BSPP4475_03350.
* Pyruvate <=> Oxaloacetate. ATP + Pyruvate + HCO3- <=> ADP + Orthophosphate + Oxaloacetate (R00344, EC 6.4.1.1). Catalysed by pyruvate carboxylase: pyc (BSPP4475_05565).
* 2-Oxoglutarate <=> L-Glutamate. L-Glutamate + NADP+ + H2O <=> 2-Oxoglutarate + Ammonia + NADPH + H+ (R00248, EC 1.4.1.13, 1.4.1.3). Catalysed by glutamate dehydrogenase (NAD(P)+): BSPP4475_08250; glutamate synthase (NADPH) large chain: BSPP4475_16860.
* D-Erythrose 4-phosphate + Glycerone phosphate <=> Sedoheptulose 1,7-bisphosphate. Sedoheptulose 1,7-bisphosphate <=> Glycerone phosphate + D-Erythrose 4-phosphate (R01829, EC 4.1.2.13). Catalysed by fructose-bisphosphate aldolase, class II: fba.
* 15-cis-Phytoene <=> 15,9'-dicis-Phytofluene. 15-cis-Phytoene + Plastoquinone <=> 15,9'-dicis-Phytofluene + Plastoquinol (R09653, EC 1.3.5.5). Catalysed by 15-cis-phytoene desaturase: BSPP4475_13310.
